2702.176 (emmamglass/bacterialvaginosis_interactions): Exchange and demand reactions
Organism: Gardnerella vaginalis
112 reactions.

Boundary reactions, extracellular, both ways: Selenite; gly-L-asn; L-ala-L-his; Malonyl-CoA; tetracosanoate; fe3; Sphinganine 1-phosphate; Ala-Ala; Cl-; Tetrathionate; 6-hydroxymethyl dihydropterin; 3MOP; Dihydropteroate; Dethiobiotin; Citrate; Oxaloacetate; Farnesylfarnesylgeraniol; Acetyl-ACP; Co3+; Supraene; L-alanine-D-glutamate-meso-2,6-diaminoheptanedioate-D-alanine; L-met-L-ala; Mg; Selenocysteine; FADH2; TPP; L-Prolinylglycine; Ca2+; hexadecanoyl-acp; Catechol; K+; Selenate; 5-Methyltetrahydrofolate; UDP-N-acetylglucosamine; 3-Methyl-2-oxobutanoate; dAMP; fructoselysine; L-ala-L-gln; Quinolinate; Mn2+; Celloheptaose; L-ala-L-leu; Farnesyldiphosphate; Na+; L-Malate; Tetradecenoyl-CoA; H2O; H+; Sulfite; methymenaquinol 7; L-Alanine; L-Arginine; L-Asparagine; L-Aspartate; L-Cysteine; L-Glutamine; L-Glutamate; Glycine; L-Histidine; L-Isoleucine; L-Leucine; L-Lysine; L-Methionine; L-Phenylalanine; L-Proline; L-Serine; L-Threonine; L-Tryptophan; L-Tyrosine; L-Valine; D-Glucose; Co2+; Fe2+; 4MOP; Cellotetraose; Putrescine; Succinate; PACT; Niacin; LL-2,6-Diaminopimelate; Citrulline; Prephenate; 4-Hydroxybutanoate; 2-Hydroxybutyrate; 5-10-Methylenetetrahydrofolate; Galactose; Dephospho-CoA; Sarcosine; Nitrite; N-Acetyl-D-glucosamine1-phosphate; N-Acetylputrescine; NH3; Phosphopantetheine; Pantoate; FAD; 2-Dehydropantoate; octanoate; O2; Sulfate; N2.

Boundary reactions, cytosol, leaves the system: Biomass.

Boundary reactions, extracellular, leaves the system: 2-Oxoglutarate; Phosphate; Fumarate; 1,3-Bisphospho-D-glycerate; UDPglucuronate; Uracil; Cysteamine; Formate; UMP; UTP; Dihydroneopterin.